A KEGG organism pathway
Organism: Pyrolobus fumarii (Prokaryotes > Archaea > Thermoproteota > Pyrolobus)
Derived from the reference map by orthology, which does not show that the pathway is active here.

## Reaction sequence 1
1. L-Glutamine => Carbamoyl phosphate. 2 ATP + L-Glutamine + HCO3- + H2O <=> 2 ADP + Orthophosphate + L-Glutamate + Carbamoyl phosphate (R00575, EC 6.3.5.5). Catalysed by carbamoyl-phosphate synthase large subunit: Pyrfu_0755; carbamoyl-phosphate synthase small subunit: Pyrfu_0754.
2. Carbamoyl phosphate => N-Carbamoyl-L-aspartate. Carbamoyl phosphate + L-Aspartate <=> Orthophosphate + N-Carbamoyl-L-aspartate (R01397, EC 2.1.3.2). Catalysed by aspartate carbamoyltransferase catalytic subunit: Pyrfu_1518; aspartate carbamoyltransferase regulatory subunit: Pyrfu_1517.
3. N-Carbamoyl-L-aspartate => (S)-Dihydroorotate. (S)-Dihydroorotate + H2O <=> N-Carbamoyl-L-aspartate (R01993, EC 3.5.2.3). Catalysed by dihydroorotase: Pyrfu_1515.
4. (S)-Dihydroorotate => Orotate. (S)-Dihydroorotate + NAD+ <=> Orotate + H+ + NADH (R01869, EC 1.3.1.14). Catalysed by dihydroorotate dehydrogenase electron transfer subunit: Pyrfu_1516; dihydroorotate dehydrogenase (NAD+) catalytic subunit: Pyrfu_1514.
5. Orotate + 5-Phospho-alpha-D-ribose 1-diphosphate => Orotidine 5'-phosphate. Orotidine 5'-phosphate + Diphosphate <=> Orotate + 5-Phospho-alpha-D-ribose 1-diphosphate (R01870, EC 2.4.2.10). Catalysed by orotate phosphoribosyltransferase: Pyrfu_0235.
6. Orotidine 5'-phosphate => UMP. Orotidine 5'-phosphate <=> UMP + CO2 (R00965, EC 4.1.1.23). Catalysed by orotidine-5'-phosphate decarboxylase: Pyrfu_1519.

## Reaction sequence 2
1. UMP <=> UDP. ATP + UMP <=> ADP + UDP (R00158, EC 2.7.4.22). Catalysed by uridylate kinase: Pyrfu_1397.
2. UDP <=> UTP. ATP + UDP <=> ADP + UTP (R00156, EC 2.7.4.6). Catalysed by nucleoside-diphosphate kinase: Pyrfu_0927.
3. UTP => CTP. ATP + UTP + Ammonia <=> ADP + Orthophosphate + CTP (R00571, EC 6.3.4.2). Catalysed by CTP synthase: Pyrfu_0643. Alternatively: ATP + UTP + L-Glutamine + H2O <=> ADP + Orthophosphate + CTP + L-Glutamate (R00573, EC 6.3.4.2). Catalysed by CTP synthase: Pyrfu_0643.
4. CTP <=> CDP. ATP + CDP <=> ADP + CTP (R00570, EC 2.7.4.6). Catalysed by nucleoside-diphosphate kinase: Pyrfu_0927.

## Reaction sequence 3
1. GTP => (8S)-3',8-Cyclo-7,8-dihydroguanosine 5'-triphosphate. GTP + S-Adenosyl-L-methionine + Reduced acceptor <=> (8S)-3',8-Cyclo-7,8-dihydroguanosine 5'-triphosphate + 5'-Deoxyadenosine + L-Methionine + Acceptor (R09394, EC 4.1.99.22). Catalysed by GTP 3',8-cyclase: Pyrfu_1539.
2. (8S)-3',8-Cyclo-7,8-dihydroguanosine 5'-triphosphate => Precursor Z. (8S)-3',8-Cyclo-7,8-dihydroguanosine 5'-triphosphate + H2O <=> Precursor Z + Diphosphate (R11372, EC 4.6.1.17). Catalysed by cyclic pyranopterin monophosphate synthase: Pyrfu_1936.
3. Precursor Z => Molybdopterin. Precursor Z + 2 Thiocarboxy-[sulfur-carrier protein] <=> Molybdopterin + 2 Sulfur-carrier protein (R09395, EC 2.8.1.12). Catalysed by molybdopterin synthase catalytic subunit: Pyrfu_1440; MoaE-MoaD fusion protein: Pyrfu_0245.
4. Molybdopterin => Adenylated molybdopterin. ATP + Molybdopterin <=> Diphosphate + Adenylated molybdopterin (R09726, EC 2.7.7.75). Catalysed by molybdopterin adenylyltransferase: Pyrfu_1982.
5. Adenylated molybdopterin => Molybdoenzyme molybdenum cofactor. Adenylated molybdopterin + Molybdate <=> Molybdoenzyme molybdenum cofactor + AMP + H2O (R09735, EC 2.10.1.1). Catalysed by molybdopterin molybdotransferase: Pyrfu_1484.

## Reaction sequence 4 (genes listed for only part of it)
1. Glycine + NAD+ => ADP-5-ethyl-4-methylthiazole-2-carboxylate. NAD+ + Glycine + Hydrogen sulfide <=> Nicotinamide + ADP-5-ethyl-4-methylthiazole-2-carboxylate + 3 H2O (R12026, EC 2.4.2.59). Catalysed by sulfide-dependent adenosine diphosphate thiazole synthase: Pyrfu_0366.
2. ADP-5-ethyl-4-methylthiazole-2-carboxylate => 2-(2-Carboxy-4-methylthiazol-5-yl)ethyl phosphate. Reaction R10711. No gene is listed for this step.
3. New starting compound: Aminoimidazole ribotide => 4-Amino-2-methyl-5-(phosphooxymethyl)pyrimidine. Aminoimidazole ribotide + S-Adenosyl-L-methionine <=> 4-Amino-2-methyl-5-(phosphooxymethyl)pyrimidine + 5'-Deoxyadenosine + L-Methionine + Formate + CO (R03472, EC 4.1.99.17). Catalysed by phosphomethylpyrimidine synthase: Pyrfu_1448.
4. 4-Amino-2-methyl-5-(phosphooxymethyl)pyrimidine => 4-Amino-5-hydroxymethyl-2-methylpyrimidine diphosphate. ATP + 4-Amino-2-methyl-5-(phosphooxymethyl)pyrimidine <=> ADP + 4-Amino-5-hydroxymethyl-2-methylpyrimidine diphosphate (R04509, EC 2.7.4.7). Catalysed by hydroxymethylpyrimidine kinase / phosphomethylpyrimidine kinase / thiamine-phosphate diphosphorylase: Pyrfu_0689.
5. 4-Amino-5-hydroxymethyl-2-methylpyrimidine diphosphate + 2-(2-Carboxy-4-methylthiazol-5-yl)ethyl phosphate => Thiamin monophosphate. 4-Amino-5-hydroxymethyl-2-methylpyrimidine diphosphate + 2-(2-Carboxy-4-methylthiazol-5-yl)ethyl phosphate <=> Thiamin monophosphate + Diphosphate + CO2 (R10712, EC 2.5.1.3). Catalysed by hydroxymethylpyrimidine kinase / phosphomethylpyrimidine kinase / thiamine-phosphate diphosphorylase: Pyrfu_0689.
6. Thiamin monophosphate => Thiamin diphosphate. ATP + Thiamin monophosphate <=> ADP + Thiamin diphosphate (R00617, EC 2.7.4.16). Catalysed by thiamine-monophosphate kinase: Pyrfu_1869.

## Reaction sequence 5
1. IMP => N6-(1,2-Dicarboxyethyl)-AMP. GTP + IMP + L-Aspartate <=> GDP + Orthophosphate + N6-(1,2-Dicarboxyethyl)-AMP (R01135, EC 6.3.4.4). Catalysed by adenylosuccinate synthase: Pyrfu_0890.
2. N6-(1,2-Dicarboxyethyl)-AMP => AMP. N6-(1,2-Dicarboxyethyl)-AMP <=> Fumarate + AMP (R01083, EC 4.3.2.2). Catalysed by adenylosuccinate lyase: Pyrfu_0867.
3. AMP => ADP. ATP + AMP <=> 2 ADP (R00127, EC 2.7.4.3). Catalysed by adenylate kinase: Pyrfu_1683; adenylate kinase: Pyrfu_0101.
4. ADP => ATP. ATP + NDP <=> ADP + Nucleoside triphosphate (R00331, EC 2.7.4.6). Catalysed by nucleoside-diphosphate kinase: Pyrfu_0927.

## Reaction sequence 6 (genes listed for only part of it)
1. L-Glutamyl-tRNA(Glu) => (S)-4-Amino-5-oxopentanoate. L-Glutamyl-tRNA(Glu) + NADPH + H+ <=> (S)-4-Amino-5-oxopentanoate + tRNA(Glu) + NADP+ (R04109, EC 1.2.1.70). Catalysed by glutamyl-tRNA reductase: Pyrfu_1353.
2. (S)-4-Amino-5-oxopentanoate => 5-Aminolevulinate. 5-Aminolevulinate <=> (S)-4-Amino-5-oxopentanoate (R02272, EC 5.4.3.8). Catalysed by glutamate-1-semialdehyde 2,1-aminomutase: Pyrfu_1380.
3. 5-Aminolevulinate => Porphobilinogen. 2 5-Aminolevulinate <=> Porphobilinogen + 2 H2O (R00036, EC 4.2.1.24). Catalysed by porphobilinogen synthase: Pyrfu_1379.
4. Porphobilinogen => Hydroxymethylbilane. 4 Porphobilinogen + H2O <=> Hydroxymethylbilane + 4 Ammonia (R00084, EC 2.5.1.61). Catalysed by hydroxymethylbilane synthase: Pyrfu_1381.
5. Hydroxymethylbilane => Uroporphyrinogen III. Hydroxymethylbilane <=> Uroporphyrinogen III + H2O (R03165, EC 4.2.1.75). Catalysed by uroporphyrinogen-III synthase: Pyrfu_1383.
6. Uroporphyrinogen III => Precorrin 2. 2 S-Adenosyl-L-methionine + Uroporphyrinogen III <=> 2 S-Adenosyl-L-homocysteine + Precorrin 2 (R03194, EC 2.1.1.107). Catalysed by uroporphyrin-III C-methyltransferase: Pyrfu_1382.
7. Precorrin 2 => Sirohydrochlorin. Precorrin 2 + NAD+ <=> Sirohydrochlorin + NADH + H+ (R03947, EC 1.3.1.76). Catalysed by precorrin-2 dehydrogenase: Pyrfu_1354.
8. Sirohydrochlorin => Siroheme. Reaction R02864. No gene is listed for this step.

## Reaction sequence 7 (genes listed for only part of it)
1. 3-Methyl-2-oxobutanoic acid => 2-Dehydropantoate. 5,10-Methylenetetrahydrofolate + 3-Methyl-2-oxobutanoic acid + H2O <=> Tetrahydrofolate + 2-Dehydropantoate (R01226, EC 2.1.2.11). Catalysed by 3-methyl-2-oxobutanoate hydroxymethyltransferase: Pyrfu_0292.
2. 2-Dehydropantoate => (R)-Pantoate. (R)-Pantoate + NADP+ <=> 2-Dehydropantoate + NADPH + H+ (R02472, EC 1.1.1.169). Catalysed by 2-dehydropantoate 2-reductase: Pyrfu_1366.
3. (R)-Pantoate => (R)-4-Phosphopantoate. ATP + (R)-Pantoate <=> ADP + (R)-4-Phosphopantoate (R09378, EC 2.7.1.169). Catalysed by pantoate kinase: Pyrfu_0274.
4. (R)-4-Phosphopantoate => D-4'-Phosphopantothenate. ATP + (R)-4-Phosphopantoate + beta-Alanine <=> AMP + Diphosphate + D-4'-Phosphopantothenate (R09379, EC 6.3.2.36). Catalysed by 4-phosphopantoate---beta-alanine ligase: Pyrfu_1592.
5. D-4'-Phosphopantothenate => (R)-4'-Phosphopantothenoyl-L-cysteine. CTP + D-4'-Phosphopantothenate + L-Cysteine <=> CMP + Diphosphate + (R)-4'-Phosphopantothenoyl-L-cysteine (R04231, EC 6.3.2.5). Catalysed by phosphopantothenoylcysteine decarboxylase / phosphopantothenate---cysteine ligase: Pyrfu_0275.
6. (R)-4'-Phosphopantothenoyl-L-cysteine => Pantetheine 4'-phosphate. (R)-4'-Phosphopantothenoyl-L-cysteine <=> Pantetheine 4'-phosphate + CO2 (R03269, EC 4.1.1.36). Catalysed by phosphopantothenoylcysteine decarboxylase / phosphopantothenate---cysteine ligase: Pyrfu_0275.
7. Pantetheine 4'-phosphate => Dephospho-CoA. Reaction R03035. No gene is listed for this step.
8. Dephospho-CoA => CoA. GTP + Dephospho-CoA <=> GDP + CoA (R12608, EC 2.7.1.237). Catalysed by GTP-dependent dephospho-CoA kinase: Pyrfu_0254.

## Reaction sequence 8 (genes listed for only part of it)
1. L-Aspartate => Iminoaspartate. L-Aspartate + NAD+ <=> Iminoaspartate + NADH + H+ (R07410, EC 1.4.1.21). Catalysed by aspartate dehydrogenase: Pyrfu_0280. Alternatively: L-Aspartate + NADP+ <=> Iminoaspartate + NADPH + H+ (R07407, EC 1.4.1.21). Catalysed by aspartate dehydrogenase: Pyrfu_0280.
2. Iminoaspartate => Quinolinate. Quinolinate + 2 H2O + Orthophosphate <=> Iminoaspartate + Glycerone phosphate (R04292, EC 2.5.1.72). Catalysed by quinolinate synthase: Pyrfu_1904.
3. Quinolinate => Nicotinate D-ribonucleotide. Nicotinate D-ribonucleotide + Diphosphate + CO2 <=> Quinolinate + 5-Phospho-alpha-D-ribose 1-diphosphate (R03348, EC 2.4.2.19). Catalysed by nicotinate-nucleotide pyrophosphorylase (carboxylating): Pyrfu_0383.
4. Nicotinate D-ribonucleotide => Deamino-NAD+. Reaction R03005. No gene is listed for this step.
5. Deamino-NAD+ => NAD+. ATP + Deamino-NAD+ + Ammonia <=> AMP + Diphosphate + NAD+ (R00189, EC 6.3.1.5). Catalysed by NAD+ synthase: Pyrfu_1446.

## Reaction sequence 9 (genes listed for only part of it)
1. GTP => 2,5-Diamino-6-(5-phospho-D-ribosylamino)pyrimidin-4(3H)-one. Reaction R00425. No gene is listed for this step.
2. 2,5-Diamino-6-(5-phospho-D-ribosylamino)pyrimidin-4(3H)-one => 2,5-Diamino-6-(5-phospho-D-ribitylamino)pyrimidin-4(3H)-one. 2,5-Diamino-6-(5-phospho-D-ribosylamino)pyrimidin-4(3H)-one + NADH + H+ <=> 2,5-Diamino-6-(5-phospho-D-ribitylamino)pyrimidin-4(3H)-one + NAD+ (R09375, EC 1.1.1.302). Catalysed by 2,5-diamino-6-(ribosylamino)-4(3H)-pyrimidinone 5'-phosphate reductase: Pyrfu_0394. Alternatively: 2,5-Diamino-6-(5-phospho-D-ribosylamino)pyrimidin-4(3H)-one + NADPH + H+ <=> 2,5-Diamino-6-(5-phospho-D-ribitylamino)pyrimidin-4(3H)-one + NADP+ (R09376, EC 1.1.1.302). Catalysed by 2,5-diamino-6-(ribosylamino)-4(3H)-pyrimidinone 5'-phosphate reductase: Pyrfu_0394.
3. 2,5-Diamino-6-(5-phospho-D-ribitylamino)pyrimidin-4(3H)-one => 5-Amino-6-(5'-phospho-D-ribitylamino)uracil. Reaction R09377. No gene is listed for this step.
4. 5-Amino-6-(5'-phospho-D-ribitylamino)uracil => 5-Amino-6-(1-D-ribitylamino)uracil. Reaction R07280. No gene is listed for this step.
5. New starting compound: D-Ribulose 5-phosphate => L-3,4-Dihydroxybutan-2-one 4-phosphate. D-Ribulose 5-phosphate <=> L-3,4-Dihydroxybutan-2-one 4-phosphate + Formate (R07281, EC 4.1.99.12). Catalysed by 3,4-dihydroxy 2-butanone 4-phosphate synthase: Pyrfu_1314.
6. 5-Amino-6-(1-D-ribitylamino)uracil + L-3,4-Dihydroxybutan-2-one 4-phosphate => 6,7-Dimethyl-8-(D-ribityl)lumazine. 5-Amino-6-(1-D-ribitylamino)uracil + L-3,4-Dihydroxybutan-2-one 4-phosphate <=> 6,7-Dimethyl-8-(D-ribityl)lumazine + 2 H2O + Orthophosphate (R04457, EC 2.5.1.78). Catalysed by 6,7-dimethyl-8-ribityllumazine synthase: Pyrfu_0127.
7. 6,7-Dimethyl-8-(D-ribityl)lumazine => Riboflavin. 2 6,7-Dimethyl-8-(D-ribityl)lumazine <=> Riboflavin + 5-Amino-6-(1-D-ribitylamino)uracil (R00066, EC 2.5.1.9). Catalysed by riboflavin synthase: Pyrfu_1313.
8. Riboflavin => FMN. Reaction R00549. No gene is listed for this step.
9. FMN => FAD. Reaction R00161. No gene is listed for this step.

## Reaction sequence 10 (genes listed for only part of it)
1. Chorismate => 3-[(1-Carboxyvinyl)oxy]benzoate. Reaction R10666. No gene is listed for this step.
2. 3-[(1-Carboxyvinyl)oxy]benzoate => 6-Amino-6-deoxyfutalosine. S-Adenosyl-L-methionine + 3-[(1-Carboxyvinyl)oxy]benzoate + H2O <=> 6-Amino-6-deoxyfutalosine + L-Methionine + HCO3- (R10667, EC 2.5.1.120). Catalysed by aminodeoxyfutalosine synthase: Pyrfu_0199.
3. 6-Amino-6-deoxyfutalosine => Dehypoxanthine futalosine. Reaction R10668. No gene is listed for this step.
4. Dehypoxanthine futalosine => Cyclic dehypoxanthine futalosine. Dehypoxanthine futalosine + S-Adenosyl-L-methionine <=> Cyclic dehypoxanthine futalosine + 5'-Deoxyadenosine + L-Methionine (R08588, EC 1.21.98.1). Catalysed by cyclic dehypoxanthinyl futalosine synthase: Pyrfu_0200.
5. Cyclic dehypoxanthine futalosine => 1,4-Dihydroxy-6-naphthoate. Cyclic dehypoxanthine futalosine <=> 1,4-Dihydroxy-6-naphthoate + Glycerone (R08589, EC 4.1.99.29). Catalysed by 5,8-dihydroxy-2-naphthoate synthase: Pyrfu_0260.

## Reaction sequence 11 (genes listed for only part of it)
1. Siroheme => 12,18-Didecarboxysiroheme. Reaction R12000. No gene is listed for this step.
2. 12,18-Didecarboxysiroheme <=> Fe-coproporphyrin III (R12001). Catalysed by Fe-coproporphyrin III synthase: Pyrfu_1352.
3. Fe-coproporphyrin III => Heme. Fe-coproporphyrin III + 2 S-Adenosyl-L-methionine <=> Heme + 2 CO2 + 2 5'-Deoxyadenosine + 2 L-Methionine (R12002, EC 1.3.98.6). Catalysed by AdoMet-dependent heme synthase: Pyrfu_0575.

## Further reactions
L-Glutamate => L-Glutamyl-tRNA(Glu). tRNA(Glu) + L-Glutamate + ATP <=> L-Glutamyl-tRNA(Glu) + Diphosphate + AMP (R05578, EC 6.1.1.17). Catalysed by glutamyl-tRNA synthetase: Pyrfu_0919.
3-Ketoglutaryl-[acp] methyl ester => 3-Hydroxyglutaryl-[acp] methyl ester. 3-Ketoglutaryl-[acp] methyl ester + NADPH + H+ <=> 3-Hydroxyglutaryl-[acp] methyl ester + NADP+ (R10116, EC 1.1.1.100). Catalysed by 3-oxoacyl-[acyl-carrier protein] reductase: Pyrfu_0068, Pyrfu_1121.
3-Ketopimeloyl-[acp] methyl ester => 3-Hydroxypimeloyl-[acp] methyl ester. 3-Ketopimeloyl-[acp] methyl ester + NADPH + H+ <=> 3-Hydroxypimeloyl-[acp] methyl ester + NADP+ (R10120, EC 1.1.1.100). Catalysed by 3-oxoacyl-[acyl-carrier protein] reductase: Pyrfu_0068, Pyrfu_1121.
Adenylyl-[sulfur-carrier protein] => Thiocarboxy-[sulfur-carrier protein]. [Enzyme]-S-sulfanylcysteine + Adenylyl-[sulfur-carrier protein] + Reduced acceptor <=> AMP + Thiocarboxy-[sulfur-carrier protein] + [Enzyme]-cysteine + Acceptor (R07461, EC 2.8.1.4). Catalysed by tRNA uracil 4-sulfurtransferase: Pyrfu_0846, Pyrfu_0954.
Demethylmenaquinol => Menaquinol. Demethylmenaquinol + S-Adenosyl-L-methionine <=> Menaquinol + S-Adenosyl-L-homocysteine (R09736, EC 2.1.1.163). Catalysed by demethylmenaquinone methyltransferase / 2-methoxy-6-polyprenyl-1,4-benzoquinol methylase: Pyrfu_1602.
4-Hydroxybenzoate + all-trans-Polyprenyl diphosphate => 4-Hydroxy-3-polyprenylbenzoate. all-trans-Polyprenyl diphosphate + 4-Hydroxybenzoate <=> 4-Hydroxy-3-polyprenylbenzoate + Diphosphate (R05000, EC 2.5.1.39). Catalysed by 4-hydroxybenzoate polyprenyltransferase: Pyrfu_1543.
4-Hydroxy-3-polyprenylbenzoate => 2-Polyprenylphenol. 2-Polyprenylphenol + CO2 <=> 4-Hydroxy-3-polyprenylbenzoate (R04985, EC 4.1.1.98). Catalysed by 4-hydroxy-3-polyprenylbenzoate decarboxylase: Pyrfu_1544; flavin prenyltransferase: Pyrfu_1603.
2-Methoxy-6-all-trans-polyprenyl-1,4-benzoquinol => 5-Methoxy-2-methyl-3-(all-trans-polyprenyl)benzene-1,4-diol. S-Adenosyl-L-methionine + 2-Methoxy-6-all-trans-polyprenyl-1,4-benzoquinol <=> S-Adenosyl-L-homocysteine + 5-Methoxy-2-methyl-3-(all-trans-polyprenyl)benzene-1,4-diol (R09737, EC 2.1.1.201). Catalysed by demethylmenaquinone methyltransferase / 2-methoxy-6-polyprenyl-1,4-benzoquinol methylase: Pyrfu_1602.
Cob(II)yrinate a,c diamide => Adenosyl cobyrinate a,c diamide. 2 ATP + 2 Cob(II)yrinate a,c diamide + [Reduced NADPH---hemoprotein reductase] <=> 2 Triphosphate + 2 Adenosyl cobyrinate a,c diamide + [Oxidized NADPH---hemoprotein reductase] (R12184, EC 2.5.1.17). Catalysed by cob(I)alamin adenosyltransferase: Pyrfu_0835.
Adenosyl cobyrinate hexaamide => Adenosyl cobinamide. ATP + Adenosyl cobyrinate hexaamide + (R)-1-Aminopropan-2-ol <=> ADP + Orthophosphate + Adenosyl cobinamide (R07302, EC 6.3.1.10). Catalysed by adenosylcobinamide-phosphate synthase: Pyrfu_1349.
Adenosyl cobyrinate hexaamide => Adenosyl cobinamide phosphate. Adenosyl cobyrinate hexaamide + D-1-Aminopropan-2-ol O-phosphate + ATP <=> Adenosyl cobinamide phosphate + ADP + Orthophosphate (R06529, EC 6.3.1.10). Catalysed by adenosylcobinamide-phosphate synthase: Pyrfu_1349.
Adenosine-GDP-cobinamide + alpha-Ribazole => Cobamide coenzyme. Cobamide coenzyme + GMP <=> Adenosine-GDP-cobinamide + alpha-Ribazole (R05223, EC 2.7.8.26). Catalysed by adenosylcobinamide-GDP ribazoletransferase: Pyrfu_1343.
Tetrahydrofolate => 5,10-Methylenetetrahydrofolate. 5,10-Methylenetetrahydrofolate + Glycine + H2O <=> Tetrahydrofolate + L-Serine (R00945, EC 2.1.2.1). Catalysed by glycine hydroxymethyltransferase: Pyrfu_1499.
D-Ribose 5-phosphate + D-Glyceraldehyde 3-phosphate + L-Glutamine => Pyridoxal phosphate. D-Ribose 5-phosphate + D-Glyceraldehyde 3-phosphate + L-Glutamine <=> Pyridoxal phosphate + L-Glutamate + 3 H2O + Orthophosphate (R10089, EC 4.3.3.6). Catalysed by pyridoxal 5'-phosphate synthase pdxS subunit: Pyrfu_0367; pyridoxal 5'-phosphate synthase pdxT subunit: Pyrfu_0003.
Heme => Heme O. Heme + H2O + trans,trans-Farnesyl diphosphate <=> Heme O + Diphosphate (R07411, EC 2.5.1.141). Catalysed by heme o synthase: Pyrfu_1538.
GTP => 7,8-Dihydroneopterin 3'-triphosphate. GTP + H2O <=> 7,8-Dihydroneopterin 3'-triphosphate + Formate (R00424, EC 3.5.4.16). Catalysed by GTP cyclohydrolase IA: Pyrfu_1708.
7,8-Dihydroneopterin 3'-triphosphate => 6-Pyruvoyltetrahydropterin. 7,8-Dihydroneopterin 3'-triphosphate <=> 6-Pyruvoyltetrahydropterin + Triphosphate (R04286, EC 4.2.3.12). Catalysed by 6-pyruvoyltetrahydropterin/6-carboxytetrahydropterin synthase: Pyrfu_0808, Pyrfu_0991.
4-Methyl-5-(2-phosphooxyethyl)thiazole + 4-Amino-5-hydroxymethyl-2-methylpyrimidine diphosphate => Thiamin monophosphate. 4-Amino-5-hydroxymethyl-2-methylpyrimidine diphosphate + 4-Methyl-5-(2-phosphooxyethyl)thiazole <=> Diphosphate + Thiamin monophosphate (R03223, EC 2.5.1.3). Catalysed by hydroxymethylpyrimidine kinase / phosphomethylpyrimidine kinase / thiamine-phosphate diphosphorylase: Pyrfu_0689.
NAD+ => NADP+. ATP + NAD+ <=> ADP + NADP+ (R00104, EC 2.7.1.23). Catalysed by NAD+ kinase: Pyrfu_0105.
6-Hydroxymethyl-7,8-dihydropterin diphosphate => N-[(7,8-Dihydropterin-6-yl)methyl]-4-(beta-D-ribofuranosyl)aniline 5'-phosphate. 6-Hydroxymethyl-7,8-dihydropterin diphosphate + 4-(beta-D-Ribofuranosyl)aniline 5'-phosphate <=> N-[(7,8-Dihydropterin-6-yl)methyl]-4-(beta-D-ribofuranosyl)aniline 5'-phosphate + Diphosphate (R10339, EC 2.5.1.105). Catalysed by 7,8-dihydropterin-6-yl-methyl-4-(beta-D-ribofuranosyl)aminobenzene 5'-phosphate synthase: Pyrfu_0265, Pyrfu_1734.
4-Amino-5-hydroxymethyl-2-methylpyrimidine => 4-Amino-2-methyl-5-(phosphooxymethyl)pyrimidine. ATP + 4-Amino-5-hydroxymethyl-2-methylpyrimidine <=> ADP + 4-Amino-2-methyl-5-(phosphooxymethyl)pyrimidine (R03471, EC 2.7.1.49). Catalysed by hydroxymethylpyrimidine kinase / phosphomethylpyrimidine kinase / thiamine-phosphate diphosphorylase: Pyrfu_0689.
Enzyme N6-(dihydrolipoyl)lysine <=> Enzyme N6-(lipoyl)lysine. Enzyme N6-(dihydrolipoyl)lysine + NAD+ <=> Enzyme N6-(lipoyl)lysine + NADH + H+ (R07618, EC 1.8.1.4). Catalysed by dihydrolipoyl dehydrogenase: Pyrfu_1144.
L-Methionine => S-Adenosyl-L-methionine. Orthophosphate + Diphosphate + S-Adenosyl-L-methionine <=> ATP + L-Methionine + H2O (R00177, EC 2.5.1.6). Catalysed by S-adenosylmethionine synthetase: Pyrfu_0151.
Nicotinate => Nicotinate D-ribonucleotide. Nicotinate D-ribonucleotide + Diphosphate + ADP + Orthophosphate <=> Nicotinate + 5-Phospho-alpha-D-ribose 1-diphosphate + ATP + H2O + H+ (R01724, EC 6.3.4.21). Catalysed by nicotinate phosphoribosyltransferase: Pyrfu_1786.
Cob(I)alamin => Cobamide coenzyme. ATP + Cob(I)alamin <=> Triphosphate + Cobamide coenzyme (R01492, EC 2.5.1.17). Catalysed by cob(I)alamin adenosyltransferase: Pyrfu_0835.
7,8-Dihydromethanopterin => 5,6,7,8-Tetrahydromethanopterin. 5,6,7,8-Tetrahydromethanopterin + Acceptor <=> 7,8-Dihydromethanopterin + Reduced acceptor (R10802, EC 1.5.99.15). Catalysed by dihydromethanopterin reductase (acceptor): Pyrfu_0994.
Octanoic acid => [Lipoyl-carrier protein E2]-N6-octanoyl-L-lysine. ATP + Octanoic acid + Lipoyl-carrier protein E2 <=> [Lipoyl-carrier protein E2]-N6-octanoyl-L-lysine + AMP + Diphosphate (R12429, EC 6.3.1.20). Catalysed by lipoate---protein ligase: Pyrfu_0731.

The pathway described above: Biosynthesis of cofactors - Pyrolobus fumarii
KEGG pathway pfm01240
Class: Pathway map

## Modules complete in this genome
Adenine ribonucleotide biosynthesis, IMP => ADP,ATP (M00049)
De novo pyrimidine biosynthesis, glutamine (+ PRPP) => UMP (M00051)
Pyrimidine ribonucleotide biosynthesis, UMP => UDP/UTP,CDP/CTP (M00052)
Molybdenum cofactor biosynthesis, GTP => molybdenum cofactor (M00880)
Pyridoxal phosphate biosynthesis, R5P + glyceraldehyde-3P + glutamine => pyridoxal-P (M00916)
Thiamine biosynthesis, archaea, AIR (+ NAD+) => TMP/TPP (M00896)
